Benzoxazinoid biosynthesis in Mycobacterium tuberculosis (strain F11)
Subsystem of Path2Models BMID000000140933, a genome-scale metabolic model of Mycobacterium tuberculosis (strain F11). It holds 1 reaction and 3 genes.
The model assigns no subsystems; reactions are grouped by the KEGG pathway of their KEGG reaction, so a group may be only a fragment of its pathway. Arrows are two-way because the pipeline did not curate directions.

1. (1S,2R)-1-C-(indol-3-yl)glycerol 3-phosphate D-glyceraldehyde-3-phosphate-lyase (MNXR5141_i), EC 4.1.2.8, 4.2.1.20
   indole + D-glyceraldehyde 3-phosphate ⇌ (1S,2R)-1-C-(indol-3-yl)glycerol 3-phosphate(2-)  (intracellular)
   Genes: TBFG_11629 or MetaCyc_GH7I_1650_MONOMER or MetaCyc_GH7I_1651_MONOMER
   KEGG R02340

Genes: TBFG_11629, MetaCyc_GH7I_1650_MONOMER, MetaCyc_GH7I_1651_MONOMER